Butanoate metabolism in Clostridioides difficile 2007855
Subsystem of AGORA2 Clostridioides difficile 2007855, a genome-scale metabolic model of Clostridioides difficile 2007855, version 2.01. It holds 17 reactions and 21 genes.

1. 4-Hydroxybutanoate:NAD+ oxidoreductase (4HBNOX), EC 1.1.1.61
   4-Hydroxybutanoate + NAD+ <-> H+ + NADH + Succinic semialdehyde  (cytosol)
   Genes: Clostridium_difficile_2007855.RAST.CDS.2327

2. succinate-semialdehyde dehydrogenase (NAD), reversible (SSALxr), EC 1.2.1.16, 1.2.1.24
   H2O + NAD+ + Succinic semialdehyde <-> 2 H+ + NADH + Succinate  (cytosol)

3. succinate-semialdehyde dehydrogenase (NADP), reversible (SSALyr), EC 1.2.1.16
   H2O + NADP+ + Succinic semialdehyde <-> 2 H+ + NADPH + Succinate  (cytosol)

4. acetoin dehydrogenase complex (ACTNDH), EC 2.3.1.190
   (R)-Acetoin + CoA + NAD+ <-> Acetaldehyde + Acetyl-CoA + H+ + NADH  (cytosol)
   Genes: Clostridium_difficile_2007855.RAST.CDS.43 and Clostridium_difficile_2007855.RAST.CDS.41 and Clostridium_difficile_2007855.RAST.CDS.40 and Clostridium_difficile_2007855.RAST.CDS.42

5. acetyl-CoA: 4-hydroxybutanoate CoA transferase (ACCOAT), EC 2.8.3.-
   4-Hydroxybutanoate + Acetyl-CoA <-> 4-Hydroxybutyryl-CoA + Acetate  (cytosol)
   Genes: Clostridium_difficile_2007855.RAST.CDS.2328

6. 3-hydroxybutyryl-CoA dehydratase (3HBCD), EC 4.2.1.55
   4-Hydroxybutyryl-CoA <-> 3-Butenoyl-CoA + H2O  (cytosol)
   Genes: Clostridium_difficile_2007855.RAST.CDS.2330

7. Vinylacetyl-CoA delta3-delta2-isomerase (3BTCOAI), EC 5.3.3.3
   3-Butenoyl-CoA <-> crotonoyl-CoA(4-)  (cytosol)
   Genes: Clostridium_difficile_2007855.RAST.CDS.2330

8. acyl-CoA dehydrogenase (butanoyl-CoA) (ACOAD1i)
   crotonoyl-CoA(4-) + H+ + NADH -> Butanoyl-CoA + NAD+  (cytosol)
   Genes: Clostridium_difficile_2007855.RAST.CDS.800 or Clostridium_difficile_2007855.RAST.CDS.982 or Clostridium_difficile_2007855.RAST.CDS.403

9. butyrate---acetoacetate CoA-transferase (BCOAACT), EC 2.8.3.9
   Acetoacetate + Butanoyl-CoA <-> Acetoacetyl-CoA + Butyrate  (cytosol)
   Genes: Clostridium_difficile_2007855.RAST.CDS.2680 or Clostridium_difficile_2007855.RAST.CDS.2681

10. acetoacetyl-CoA reductase reversible (PHPB2i)
   Acetoacetyl-CoA + H+ + NADPH -> (S)-3-hydroxybutanoyl-CoA(4-) + NADP+  (cytosol)
   Genes: Clostridium_difficile_2007855.RAST.CDS.986

11. (S)-3-Hydroxybutanoyl-coa[c] 3-epimerase (3HBCOAE), EC 5.1.2.3
   (S)-3-hydroxybutanoyl-CoA(4-) <-> (R)-3-hydroxybutanoyl-CoA(4-)  (cytosol)

12. Butyrate kinase, reversible (BUTKr), EC 2.7.2.7
   ATP + Butyrate <-> ADP + Butanoyl phosphate  (cytosol)
   Genes: Clostridium_difficile_2007855.RAST.CDS.130 or Clostridium_difficile_2007855.RAST.CDS.2370 or Clostridium_difficile_2007855.RAST.CDS.2425

13. Phosphate butyryltransferase (EC 2.3.1.19) (PBUTT)
   Butanoyl-CoA + phosphate <-> Butanoyl phosphate + CoA  (cytosol)
   Genes: Clostridium_difficile_2007855.RAST.CDS.706 or Clostridium_difficile_2007855.RAST.CDS.129 or Clostridium_difficile_2007855.RAST.CDS.2424

14. Conversion of crotonoyl-CoA to butyryl-CoA by Bcd-Etf complex (BTCOADH)
   crotonoyl-CoA(4-) + Oxidized ferredoxin + 2 H+ + 2 NADH <-> Butanoyl-CoA + Reduced ferredoxin + 2 NAD+  (cytosol)

15. Ferredoxin:NAD oxidoreductase, generating a proton motive force (FDNADOX_H), EC 1.18.1.3
   Reduced ferredoxin [cytosol] + NAD+ [cytosol] <-> Oxidized ferredoxin [cytosol] + H+ [extracellular space] + NADH [cytosol]

16. (R)-3-Hydroxybutanoate:NAD+ oxidoreductase (BDH), EC 1.1.1.30
   (R)-3-hydroxybutyrate + NAD+ <-> Acetoacetate + H+ + NADH  (cytosol)
   Genes: Clostridium_difficile_2007855.RAST.CDS.2682

17. Hydroxymethylglutaryl-CoA lyase (HMGL), EC 4.1.3.4
   Hydroxymethylglutaryl-CoA -> Acetoacetate + Acetyl-CoA  (cytosol)
   Genes: Clostridium_difficile_2007855.RAST.CDS.794

Genes: Clostridium_difficile_2007855.RAST.CDS.2330, Clostridium_difficile_2007855.RAST.CDS.2327, Clostridium_difficile_2007855.RAST.CDS.2328, Clostridium_difficile_2007855.RAST.CDS.800, Clostridium_difficile_2007855.RAST.CDS.982, Clostridium_difficile_2007855.RAST.CDS.403, Clostridium_difficile_2007855.RAST.CDS.43, Clostridium_difficile_2007855.RAST.CDS.41, Clostridium_difficile_2007855.RAST.CDS.40, Clostridium_difficile_2007855.RAST.CDS.42, Clostridium_difficile_2007855.RAST.CDS.2680, Clostridium_difficile_2007855.RAST.CDS.2681, Clostridium_difficile_2007855.RAST.CDS.2682, Clostridium_difficile_2007855.RAST.CDS.130, Clostridium_difficile_2007855.RAST.CDS.2370, Clostridium_difficile_2007855.RAST.CDS.2425, Clostridium_difficile_2007855.RAST.CDS.794, Clostridium_difficile_2007855.RAST.CDS.706, Clostridium_difficile_2007855.RAST.CDS.129, Clostridium_difficile_2007855.RAST.CDS.2424, Clostridium_difficile_2007855.RAST.CDS.986